iMM1415 (pascalaldo/bigg_models_data): Salvage Pathway
Organism: Mus musculus
3 reactions and 2 genes.

1. Adenine phosphoribosyltransferase (ADPT), EC 2.4.2.7, 2.4.2.8
   Adenine + 5-Phospho-alpha-D-ribose 1-diphosphate => Diphosphate + AMP C10H12N5O7P  (cytosol)
   Genes: Aprt

2. Guanine phosphoribosyltransferase (GUAPRT), EC 2.4.2.22, 2.4.2.7, 2.4.2.8
   5-Phospho-alpha-D-ribose 1-diphosphate + Guanine => Diphosphate + GMP C10H12N5O8P  (cytosol)
   Genes: Hprt1

3. Hypoxanthine phosphoribosyltransferase (Hypoxanthine) (HXPRT), EC 2.4.2.8
   Hypoxanthine + 5-Phospho-alpha-D-ribose 1-diphosphate => Diphosphate + IMP C10H11N4O8P  (cytosol)
   Genes: Hprt1

Genes: Aprt, Hprt1